Transport  Nuclear in Saccharomyces cerevisiae S288C
Subsystem of iMM904 (lolmomarchal/BMI_206_project), a genome-scale metabolic model of Saccharomyces cerevisiae S288C. It holds 28 reactions.

1. acetyl CoA transport nuclear (ACCOAtn)
   acetyl-CoA(4-) [cytosol] <-> acetyl-CoA(4-) [nucleus]

2. 2 oxoglutarate nuclear transport via proton symport (AKGt2n)
   2-oxoglutarate(2-) [cytosol] + hydron [cytosol] <-> 2-oxoglutarate(2-) [nucleus] + hydron [nucleus]

3. aspartate nuclear transport via proton symport (ASPt2n)
   L-aspartate(1-) [cytosol] + hydron [cytosol] <-> L-aspartate(1-) [nucleus] + hydron [nucleus]

4. L aspartate nuclear transport via diffusion (ASPt5n)
   L-aspartate(1-) [nucleus] <-> L-aspartate(1-) [cytosol]

5. glutamine nuclear transport via proton symport (GLNt2n)
   L-glutamine [cytosol] + hydron [cytosol] <-> L-glutamine [nucleus] + hydron [nucleus]

6. glutamate nuclear transport via proton symport (GLUt2n)
   L-glutamate(1-) [cytosol] + hydron [cytosol] <-> L-glutamate(1-) [nucleus] + hydron [nucleus]

7. phosphate nuclear transport via proton symport (PIt2n)
   hydron [cytosol] + phosphate [cytosol] <-> hydron [nucleus] + phosphate [nucleus]

8. AMP transport via diffusion cytosol to nucleus (AMPtn)
   adenosine 5'-monophosphate(2-) [nucleus] <-> adenosine 5'-monophosphate(2-) [cytosol]

9. N carbomoyl L aspartate transport diffusion (CBASPtn)
   N-carbamoyl-L-aspartate(2-) [nucleus] <-> N-carbamoyl-L-aspartate(2-) [cytosol]

10. carbamoyl phosphate nuclear transport via diffusion (CBPtn)
   carbamoyl phosphate(2-) [cytosol] <-> carbamoyl phosphate(2-) [nucleus]

11. CDP nuclear transport (CDPtn)
   CDP(3-) [cytosol] <-> CDP(3-) [nucleus]

12. CO2 nuclear transport via diffusion (CO2tn)
   CO2 [nucleus] <-> CO2 [cytosol]

13. coenzyme A transport nuclear (COAtn)
   coenzyme A(4-) [cytosol] <-> coenzyme A(4-) [nucleus]

14. DADP nuclear transport (DADPtn)
   dADP(3-) [cytosol] <-> dADP(3-) [nucleus]

15. dCDP nuclear transport (DCDPtn)
   dCDP(3-) [cytosol] <-> dCDP(3-) [nucleus]

16. dGDP nuclear transport (DGDPtn)
   dGDP(3-) [cytosol] <-> dGDP(3-) [nucleus]

17. dUMP nuclear transport (DUMPtn)
   dUMP(2-) [cytosol] <-> dUMP(2-) [nucleus]

18. GDP nuclear transport (GDPtn)
   GDP(3-) [cytosol] <-> GDP(3-) [nucleus]

19. hydrogen peroxide nuclear transport (H2O2tn)
   hydrogen peroxide [cytosol] <-> hydrogen peroxide [nucleus]

20. H2O transport nuclear (H2Otn)
   H2O [nucleus] <-> H2O [cytosol]

21. bicarbonate nuclear transport via diffusion (HCO3tn)
   hydrogencarbonate [cytosol] <-> hydrogencarbonate [nucleus]

22. 1D myo Inositol 1 4 5 trisphosphate nuclear transport via diffusion (MI145Ptn)
   1D-myo-inositol 1,4,5-trisphosphate(6-) [cytosol] <-> 1D-myo-inositol 1,4,5-trisphosphate(6-) [nucleus]

23. inositol hexakisphosphate nuclear transport diffusion (MINOHPtn)
   myo-inositol hexakisphosphate(12-) [cytosol] <-> myo-inositol hexakisphosphate(12-) [nucleus]

24. NAD transport nuclear through pores (NADtn)
   NAD(1-) [nucleus] <-> NAD(1-) [cytosol]

25. ammonia nuclear transport (NH4tn)
   ammonium [cytosol] <-> ammonium [nucleus]

26. phosphatidyl 1D myo insoitol nuclear transport yeast specific (__iMM904__PTD1INOtn_SC)
   Phosphatidyl 1D myo inositol yeast specific [cytosol] <-> Phosphatidyl 1D myo inositol yeast specific [nucleus]

27. phosphatidyl 1D myo 4 inositol nuclear transport yeast specific (__iMM904__PTD4INOtn_SC)
   Phosphatidyl 1D myo 4 inositol yeast specific [cytosol] <-> Phosphatidyl 1D myo 4 inositol yeast specific [nucleus]

28. UMP nuclear transport (UMPtn)
   uridine 5'-monophosphate(2-) [cytosol] <-> uridine 5'-monophosphate(2-) [nucleus]